Biotin metabolism in Escherichia coli UMN026
Subsystem of KBase model GCF_000026325.1, a genome-scale metabolic model of Escherichia coli UMN026. It holds 4 reactions and 5 genes.
The model file names no subsystems; reactions are grouped by the subsystem or pathway that their identifiers have in BiGG, VMH, KEGG or MetaCyc, so a group may be only a fragment of its pathway.

1. Biotin sulfoxide reductase
   NADPH + H+ + d-biotin d-sulfoxide <-> H2O + NADP + BIOT  (cytosol)
   Genes: ECUMN_4063

2. 6-Carboxyhexanoyl-CoA:L-alanine C-carboxyhexanoyltransferase (decarboxylating), EC 2.3.1.47
   L-Alanine + H+ + Pimeloyl-CoA -> CoA + CO2 + 8-Amino-7-oxononanoate  (cytosol)
   Genes: ECUMN_0918

3. S-Adenosyl-L-methionine:8-amino-7-oxononanoate aminotransferase, EC 2.6.1.62
   S-Adenosyl-L-methionine + 8-Amino-7-oxononanoate <-> 7-8-Diaminononanoate + S-Adenosyl-4-methylthio-2-oxobutanoate  (cytosol)
   Genes: ECUMN_0916

4. 7,8-Diaminononanoate:carbon-dioxide cyclo-ligase, EC 6.3.3.3
   ATP + CO2 + 7-8-Diaminononanoate -> ADP + Phosphate + 3 H+ + Dethiobiotin  (cytosol)
   Genes: ECUMN_0920 and ECUMN_1878

Genes: ECUMN_0916, ECUMN_0920, ECUMN_1878, ECUMN_4063, ECUMN_0918